One subsystem of eciCG875 (xueliang20/MPECMM), a genome-scale metabolic model of Corynebacterium glutamicum ATCC 13032: 12 reactions.
The model file names no subsystems; reactions are grouped by the subsystem or pathway that their identifiers have in BiGG, VMH, KEGG or MetaCyc, so a group may be only a fragment of its pathway.

1. AGPSC
   0.004 Myristoyl-ACP (n-C14:0ACP) + 0.438 Palmitoyl-ACP (n-C16:0ACP) + 0.004 cis-hexadec-9-enoyl-[acyl-carrier protein] (n-C16:1) + 0.01 Octadecanoyl-ACP (n-C18:0ACP) + 0.544 cis-octadec-11-enoyl-[acyl-carrier protein] (n-C18:1) + Glycerol 3-phosphate → acyl carrier protein + 1ag3p-SC  (cytosol)

2. PA
   0.004 Myristoyl-ACP (n-C14:0ACP) + 0.438 Palmitoyl-ACP (n-C16:0ACP) + 0.004 cis-hexadec-9-enoyl-[acyl-carrier protein] (n-C16:1) + 0.01 Octadecanoyl-ACP (n-C18:0ACP) + 0.544 cis-octadec-11-enoyl-[acyl-carrier protein] (n-C18:1) + 1ag3p-SC → acyl carrier protein + phosphatidate  (cytosol)

3. PHOSPHOLIPID_Ass
   1.0585 apg + 0.03083 phosphatidate + 0.0065396 Cardiolipin + 0.039238 pit + 0.060725 pim → phosph  (cytosol)

4. ARABINOGALACTAN_Ass
   0.71115 UDPgalactose + 6.6402 udpara → 7.3514 UDP + arabino  (cytosol)

5. DNA
   4.4671 ATP + 1.2103 H2O + 0.75257 dAMP + 0.87632 dCMP + 0.87632 dGMP + 0.75257 dTMP → 4.4671 H+ + 4.4671 AMP + 4.4671 Diphosphate + DNA  (cytosol)

6. FREEMYCOLICACID_Ass
   0.007 Myristoyl-ACP (n-C14:0ACP) + 0.014 cis-tetradec-7-enoyl-[acyl-carrier protein] (n-C14:1) + 0.437 Palmitoyl-ACP (n-C16:0ACP) + 0.012 cis-hexadec-9-enoyl-[acyl-carrier protein] (n-C16:1) + 0.009 Octadecanoyl-ACP (n-C18:0ACP) + 0.521 cis-octadec-11-enoyl-[acyl-carrier protein] (n-C18:1) → acyl carrier protein + freemyco  (cytosol)

7. MYCOLICACID_Ass
   0.071339 tmcm + 0.044346 tdcm + 3.5911 freemyco → mycoli  (cytosol)

8. IONS
   0.54282 Calcium + 0.70023 Fe2+ + 0.81422 Fe3+ + 20.3556 potassium + 0.90469 magnesium + 0.072104 Mn2+ + 0.073913 Cu2+ + 0.45235 Sulfate + 0.002624 Co2+ + 0.035554 Zinc + 0.033655 nickel + 0.54282 Chloride → ions  (cytosol)

9. PEPTIDOGLYCAN_Ass
   2.2426 ATP + 2.2426 H2O + 0.89721 D-Alanyl-D-alanine + 0.48358 D-Glucose + 0.48358 UDP-N-acetyl-D-glucosamine + 0.48358 Glycine + 0.48358 UDP-N-acetylmuramate + 0.48358 UDP-N-acetylmuramoyl-L-alanyl-D-gamma-glutamyl-meso-2,6-diaminopimelate → 2.2426 H+ + 2.2426 ADP + 2.2426 Phosphate + 0.49233 L-Alanine + 0.48358 UMP + 0.48358 UDP + peptid  (cytosol)

10. PROTEIN
   40.0656 ATP + 30.7601 H2O + 1.3527 L-Alanine + 0.39281 L-Asparagine + 0.39281 L-Aspartate + 1.1139 L-Glutamate + 0.38519 L-Arginine + 0.055899 L-Tryptophan + 0.15347 L-Methionine + 0.71347 L-Leucine + 0.69314 L-Glutamine + 0.498 L-Serine + 0.089437 L-Cysteine + 0.71651 Glycine + 0.13619 L-Histidine + 0.38316 L-Isoleucine + 0.55492 L-Valine + 0.37909 L-Lysine + 0.32319 L-Proline + 0.26018 L-Phenylalanine + 0.15753 L-Tyrosine + 0.5539 L-Threonine → 40.0656 H+ + 40.0656 ADP + 40.0656 Phosphate + protein  (cytosol)

11. RNA
   1.9309 ATP + 0.6972 CTP + 1.0161 GTP + 0.7062 UTP → 1.243 H+ + 1.243 ADP + 1.8644 H2O + 3.1074 Diphosphate + RNA c  (cytosol)

12. SOL_POOL
   0.12386 Acetyl-CoA + 0.013872 Malonyl-CoA + 0.074314 CoA + 0.79269 NAD+ + 0.019817 NADH + 0.049543 NADP+ + 0.14863 NADPH + 0.099086 chorismate + 0.099086 S-Adenosyl-L-methionine + 0.000887 Biotin + 0.043598 Succinyl-CoA + 0.024558 Undecaprenyl diphosphate + 0.099086 Pyridoxal 5'-phosphate → soluble-pool  (cytosol)

Subsystem: Unassigned Reaction